pyrimidine deoxyribonucleotides de novo biosynthesis II in an organism or community that the file does not name
Subsystem of SRR22360830_bin.16 (ParkinsonLab/Chicken_microbiome), a genome-scale metabolic model of an organism or community that the file does not name. It holds 27 reactions and 2 genes.

- H2O + NAD => 2 H+ + AMP + Nicotinamide ribonucleotide in the cytosol. NAD+ phosphohydrolase (EC 3.6.1.23, 3.6.1.9, 3.6.1.19), encoded by k141_55764_3429_4166. KEGG R00103; MetaNetX MNXR101861.
- ATP + 2'-Deoxy-5-hydroxymethylcytidine-5'-diphosphate <=> ADP + 2'-Deoxy-5-hydroxymethylcytidine-5'-triphosphate in the cytosol. ATP:2'-deoxy-5-hydroxymethylcytidine-5'-diphosphate phosphotransferase (EC 2.7.4.6), encoded by k141_115664_563_1192. KEGG R00139; MetaNetX MNXR106405.
- ATP + UDP <=> ADP + UTP in the cytosol. ATP:UDP phosphotransferase (EC 2.7.4.6), encoded by k141_115664_563_1192. KEGG R00156; MetaNetX MNXR101935.
- H2O + UTP => PPi + 2 H+ + UMP in the cytosol. Uridine triphosphate pyrophosphohydrolase (EC 3.6.1.23, 3.6.1.9, 3.6.1.19), encoded by k141_55764_3429_4166. KEGG R00662; MetaNetX MNXR102055.
- H2O + FAD => 2 H+ + AMP + FMN in the cytosol. FAD nucleotidohydrolase (EC 3.6.1.23, 3.6.1.9, 3.6.1.19), encoded by k141_55764_3429_4166. KEGG R00160; MetaNetX MNXR99209.
- H2O + UDP-glucose => 2 H+ + UMP + Glucose-1-phosphate in the cytosol. UDP-glucose glucophosphohydrolase (EC 3.6.1.23, 3.6.1.9, 3.6.1.19), encoded by k141_55764_3429_4166. MetaNetX MNXR105070.
- ATP + GDP <=> ADP + GTP in the cytosol. ATP:GDP phosphotransferase (EC 2.7.4.6), encoded by k141_115664_563_1192. KEGG R00330; MetaNetX MNXR96119.
- ATP + NDP <=> ADP + NTP in the cytosol. ATP:nucleoside-diphosphate phosphotransferase (EC 2.7.4.6), encoded by k141_115664_563_1192. KEGG R00331; MetaNetX MNXR106478.
- H2O + GTP => PPi + 2 H+ + GMP in the cytosol. GTP diphosphohydrolase (diphosphate-forming) (EC 3.6.1.23, 3.6.1.9, 3.6.1.19), encoded by k141_55764_3429_4166. KEGG R00426; MetaNetX MNXR102052.
- H2O + 3-phosphoadenylylsulfate => 2 H+ + Adenosine 3-5-bisphosphate + Sulfate in the cytosol. 3'-phosphoadenylyl-sulfate sulfohydrolase (EC 3.6.1.23, 3.6.1.9, 3.6.1.19), encoded by k141_55764_3429_4166. KEGG R00507; MetaNetX MNXR102378.
- ATP + CDP <=> ADP + CTP in the cytosol. ATP:CDP phosphotransferase (EC 2.7.4.6), encoded by k141_115664_563_1192. KEGG R00570; MetaNetX MNXR101936.
- ATP + IDP <=> ADP + ITP in the cytosol. ATP:IDP phosphotransferase (EC 2.7.4.6), encoded by k141_115664_563_1192. KEGG R00722; MetaNetX MNXR101941.
- H2O + ITP => PPi + 2 H+ + IMP in the cytosol. Inosine 5'-triphosphate pyrophosphohydrolase (EC 3.6.1.23, 3.6.1.9, 3.6.1.19), encoded by k141_55764_3429_4166. KEGG R00720; MetaNetX MNXR102056.
- ATP + dADP <=> ADP + dATP in the cytosol. ATP:dADP phosphotransferase (EC 2.7.4.6), encoded by k141_115664_563_1192. KEGG R01137; MetaNetX MNXR101940.
- ATP + dGDP <=> ADP + dGTP in the cytosol. ATP:dGDP phosphotransferase (EC 2.7.4.6), encoded by k141_115664_563_1192. KEGG R01857; MetaNetX MNXR96118.
- H2O + dGTP => PPi + 2 H+ + dGMP in the cytosol. 2'-Deoxyguanosine 5'-triphosphate diphosphohydrolase (EC 3.6.1.23, 3.6.1.9, 3.6.1.19), encoded by k141_55764_3429_4166. KEGG R01855; MetaNetX MNXR102049.
- ATP + dTDP <=> ADP + TTP in the cytosol. ATP:dTDP phosphotransferase (EC 2.7.4.6), encoded by k141_115664_563_1192. KEGG R02093; MetaNetX MNXR101937.
- ATP + dCDP <=> ADP + dCTP in the cytosol. ATP:dCDP phosphotransferase (EC 2.7.4.6), encoded by k141_115664_563_1192. KEGG R02326; MetaNetX MNXR101939.
- ATP + dUDP <=> ADP + dUTP in the cytosol. ATP:dUDP phosphotransferase (EC 2.7.4.6), encoded by k141_115664_563_1192. KEGG R02331; MetaNetX MNXR101938.
- H2O + dUTP => PPi + 2 H+ + dUMP in the cytosol. dUTP nucleotidohydrolase (EC 3.6.1.23, 3.6.1.9, 3.6.1.19), encoded by k141_55764_3429_4166. KEGG R02100; MetaNetX MNXR97822.
- H2O + XTP => PPi + 2 H+ + XMP in the cytosol. XTP pyrophosphohydrolase (EC 3.6.1.23, 3.6.1.9, 3.6.1.19), encoded by k141_55764_3429_4166. KEGG R02720; MetaNetX MNXR102051.
- H2O + Deamido-NAD => 2 H+ + AMP + Nicotinate ribonucleotide in the cytosol. Deamino-NAD+ nucleotidohydrolase (EC 3.6.1.23, 3.6.1.9, 3.6.1.19), encoded by k141_55764_3429_4166. KEGG R03004; MetaNetX MNXR97624.
- H2O + Dephospho-CoA => 2 H+ + AMP + Phosphopantetheine in the cytosol. Dephospho-CoA nucleotidohydrolase (EC 3.6.1.23, 3.6.1.9, 3.6.1.19), encoded by k141_55764_3429_4166. KEGG R03036; MetaNetX MNXR97763.
- ATP + dIDP <=> ADP + dITP in the cytosol. ATP:dIDP phosphotransferase (EC 2.7.4.6), encoded by k141_115664_563_1192. KEGG R03530; MetaNetX MNXR101934.
- H2O + dITP => PPi + 2 H+ + dIMP in the cytosol. 2'-Deoxyinosine-5'-triphosphate pyrophosphohydrolase (EC 3.6.1.23, 3.6.1.9, 3.6.1.19), encoded by k141_55764_3429_4166. KEGG R03531; MetaNetX MNXR102050.
- H2O + Dinucleotide => 2 Mononucleotide in the cytosol. Dinucleotide nucleotidohydrolase (EC 3.6.1.23, 3.6.1.9, 3.6.1.19), encoded by k141_55764_3429_4166. KEGG R00056; MetaNetX MNXR106363.
- H2O + 6-Thioinosine-5'-triphosphate => PPi + H+ + 6-Thioinosine 5'-monophosphate in the cytosol. inosine triphosphate pyrophosphatase (EC 3.6.1.23, 3.6.1.9, 3.6.1.19), encoded by k141_55764_3429_4166. KEGG R08243; MetaNetX MNXR111800.